One subsystem of 486.36 (emmamglass/PATHGENN), a genome-scale metabolic model of Neisseria lactamica: 19 reactions and 13 genes.
The model file names no subsystems; reactions are grouped by the subsystem or pathway that their identifiers have in BiGG, VMH, KEGG or MetaCyc, so a group may be only a fragment of its pathway.
Gene identifiers with a prefix, such as aak:AA2016_2790, appear to be sequence matches in KEGG and can belong to other species.

reaction | equation | compartment | EC | gene rule | PMID
S-adenosylmethionine:diacylglycerylhomoserine N-methyltransferase (diacylglyceryl-N,N,N-trimethylhomoserine-forming) | DGHS + 3 S-Adenosyl-L-methionine <=> DGTS + 3 S-Adenosyl-homocysteine + 3 H+ | cytosol | - | aak:AA2016_2790 | -
Ethanolamine Ammonia-Lyase (Acetaldehyde-Forming) | Aminoethanol => NH3 + Acetaldehyde | cytosol | 4.3.1.7 | blau:DQQ01_02410 | -
Phsophatidyl-L-serine carboxy-lyase | ps_BS + H+ <=> Phosphatidylethanolamine + CO2 | cytosol | 4.1.1.65 | lbl:LBL_1850 or lbj:LBJ_1632 or nme:NMB0963 | -
Phosphatidylethanolamine 2-acylhydrolase | H2O + Phosphatidylethanolamine <=> L-2-Lysophosphatidylethanolamine + Carboxylic acid + H+ | cytosol | 3.1.1.4 | ngo:NGO1492 | -
L-2-Lysophosphatidylethanolamine aldehydohydrolase | L-1-Lysophosphatidylethanolamine + H2O <=> Carboxylic acid + Glycerophosphoethanolamine + H+ | cytosol | 3.1.1.5 | aym:YM304_37040 | -
1-Acyl-sn-glycero-3-phosphoethanolamine aldehydohydrolase | L-2-Lysophosphatidylethanolamine + H2O <=> Carboxylic acid + H+ + Glycerophosphoethanolamine | cytosol | 3.1.1.5 | aym:YM304_37040 | -
2-Lysophosphatidylcholine Acylhydrolase | 2-Lysolecithin + H2O <=> Carboxylic acid + H+ + Glycerophosphocholine | cytosol | 3.1.1.5 | aym:YM304_37040 | -
Phosphatidylserine 1-acylhydrolase | H2O + ps_BS <=> 2-Acyl-sn-glycero-3-phosphoserine + Carboxylic acid + H+ | cytosol | 3.1.1.32 | ngo:NGO1492 | -
Phosphatidylethanolamine 1-acylhydrolase | H2O + Phosphatidylethanolamine <=> Carboxylic acid + H+ + L-1-Lysophosphatidylethanolamine | cytosol | 3.1.1.32 | ngo:NGO1492 | -
2-Acyl-sn-glycero-3-phosphocholine acylhydrolase | 3-Lysolecithin + H2O <=> Glycerophosphocholine + Fatty acid + H+ | cytosol | 3.1.1.5 | aym:YM304_37040 | -
Phosphatidylcholine 2-acylhydrolase | Lecithin + H2O <=> H+ + 2-Lysolecithin + Fatty acid | cytosol | 3.1.1.4 | ngo:NGO1492 | -
Phosphatidylcholine 1-acylhydrolase | H2O + Lecithin <=> H+ + 3-Lysolecithin + Fatty acid | cytosol | 3.1.1.32 | ngo:NGO1492 | -
CTP:phosphatidate cytidyltransferase | 1,2-diacyl-sn-glycerol 3-phosphate + CTP <=> CDP-diacylglycerol + PPi | cytosol | 2.7.7.41 | nla:NLA_1330 | -
Cdp-Diacylglycerol:Phosphatidylglycerol 3-Phosphatidyltransferase | CDP-diacylglycerol + Phosphatidylglycerol <=> Cardiolipin + CMP + H+ | cytosol | 2.7.8.- | nla:NLA_6970 | -
cardiolipin synthase | 2 Phosphatidylglycerol <=> Glycerol + Cardiolipin | cytosol | 2.7.8.- | xph:XppCFBP6546_13635 or lgz:NCTC10812_01362 | -
Phosphatidylglycerophosphate phosphohydrolase | Phosphatidylglycerophosphate + H2O <=> Phosphate + Phosphatidylglycerol | cytosol | 3.1.3.27 | nla:NLA_4400 | -
Phosphatidylglycerol cholinephosphohydrolase | Phosphatidylglycerol + H2O <=> H+ + Glycerol-3-phosphate + 1,2-Diacyl-sn-glycerol | cytosol | 3.1.4.3 | - | -
1.1.1.8-RXN | Glycerol-3-phosphate + NAD <=> NADH + H+ + Glycerone-phosphate | cytosol | 1.1.1.8, 1.1.1.94 | nla:NLA_2630 | -
Glycerol-3-Phosphate Dehydrogenase (Nad(P)+)-(Nadp) | NADP + Glycerol-3-phosphate <=> NADPH + H+ + Glycerone-phosphate | cytosol | 1.1.1.94 | nla:NLA_2630 | -

Subsystem: Glycerophospholipid metabolism